Organism: Pseudomonas aeruginosa (strain UCBPP-PA14)
Category: Metabolite Pathway / Metabolic
Propagated by homology from SMP0641420

## Summary
Phospholipids are membrane components in E. coli. The major phospholipids of E. coli are phosphatidylethanolamine, phosphatidylglycerol, and cardiolipin. All phospholipids contain sn-glycerol-3-phosphate esterified with fatty acids at the sn-1 and sn-2 positions. The reaction starts from a glycerone phosphate (dihydroxyacetone phosphate) produced in glycolysis. The glycerone phosphate is transformed into an sn-glycerol 3-phosphate (glycerol 3 phosphate) by NADPH-driven glycerol-3-phosphate dehydrogenase. sn-Glycerol 3-phosphate is transformed to a 1-acyl-sn-glycerol 3-phosphate (lysophosphatidic acid). This can be achieved by an sn-glycerol-3-phosphate acyltransferase that interacts either with a long-chain acyl-CoA or with an acyl-[acp]. The 1-acyl-sn-glycerol 3-phosphate is transformed into a 1,2-diacyl-sn-glycerol 3-phosphate (phosphatidic acid) through a 1-acylglycerol-3-phosphate O-acyltransferase. This compound is then converted into a CPD-diacylglycerol through a CTP phosphatidate cytididyltransferase. CPD-diacylglycerol can be transformed either into an L-1-phosphatidylserine or an L-1-phosphatidylglycerol-phosphate through a phosphatidylserine synthase or a phosphatidylglycerophosphate synthase, respectively. The L-1-phosphatidylserine transforms into L-1-phosphatidylethanolamine through a phosphatidylserine decarboxylase. On the other hand, L-1-phosphatidylglycerol-phosphate gets transformed into an L-1-phosphatidyl-glycerol through a phosphatidylglycerophosphatase. These 2 products combine to produce a cardiolipin and an ethanolamine. The L-1 phosphatidyl-glycerol can also interact with cardiolipin synthase resulting in a glycerol and a cardiolipin.

Pathway: Cardiolipin Biosynthesis CL(16:0/16:0/17:0cycw7/14:0) (SMP0675197)